Cyanoamino acid metabolism - Pseudomonas savastanoi pv. savastanoi
KEGG pathway psav00460
Organism: Pseudomonas savastanoi pv. savastanoi (Prokaryotes > Bacteria > other Gammaproteobacteria > Pseudomonas)
The steps and any description are KEGG's general ones. This genome's genes are matched to them by orthology.
Only part of this genome's gene assignments is listed here.
Class: Metabolism > Metabolism of other amino acids

Reactions
Formamide => Ammonia. Formamide + H2O <=> Formate + Ammonia (R00524, EC 3.5.1.49). Catalysed by formamidase: amiF (PSA3335_09705).
L-Asparagine => L-Aspartate. L-Asparagine + H2O <=> L-Aspartate + Ammonia (R00485, EC 3.5.1.1). Catalysed by L-asparaginase: PSA3335_00830.
Dhurrin => (S)-4-Hydroxymandelonitrile. Dhurrin + H2O <=> (S)-4-Hydroxymandelonitrile + beta-D-Glucose (R10035, EC 3.2.1.21). Catalysed by beta-glucosidase: PSA3335_14440, PSA3335_20105.
Glycine <=> L-Serine. 5,10-Methylenetetrahydrofolate + Glycine + H2O <=> Tetrahydrofolate + L-Serine (R00945, EC 2.1.2.1). Catalysed by glycine hydroxymethyltransferase: glyA (PSA3335_02060), glyA (PSA3335_23215).
Prunasin => Mandelonitrile. Prunasin + H2O <=> Mandelonitrile + D-Glucose (R02558, EC 3.2.1.21). Catalysed by beta-glucosidase: PSA3335_14440, PSA3335_20105.
Amygdalin => Prunasin. Prunasin + D-Glucose <=> Amygdalin + H2O (R02985, EC 3.2.1.21). Catalysed by beta-glucosidase: PSA3335_14440, PSA3335_20105.
Lotaustralin => (2R)-2-Hydroxy-2-methylbutanenitrile. Lotaustralin + H2O <=> (2R)-2-Hydroxy-2-methylbutanenitrile + beta-D-Glucose (R10039, EC 3.2.1.21). Catalysed by beta-glucosidase: PSA3335_14440, PSA3335_20105.
Linamarin => Acetone cyanohydrin. Linamarin + H2O <=> Acetone cyanohydrin + beta-D-Glucose (R10040, EC 3.2.1.21). Catalysed by beta-glucosidase: PSA3335_14440, PSA3335_20105.
